# Cardiolipin Biosynthesis CL(i-12:0/a-15:0/23:0/25:0) (SMP0544252)

Organism: Bos taurus
Category: Metabolite Pathway / Metabolic
Propagated by homology from SMP0362511

## Reactions among these elements
1. Dihydroxyacetone phosphate + NADH => Glycerol 3-phosphate + NAD; catalysed by Glycerol-3-phosphate dehydrogenase [NAD(+)], cytoplasmic (GPD1)
2. Isododecanoyl-CoA + Glycerol 3-phosphate => Coenzyme A + LysoPA(i-12:0/0:0); catalysed by Glycerol-3-phosphate acyltransferase
3. LysoPA(i-12:0/0:0) + Anteisopentadecanoyl-CoA => PA(i-12:0/a-15:0) + Coenzyme A; catalysed by 1-Acyl-sn-glycerol-3-phosphate acyltransferase epsilon
4. Cytidine triphosphate + PA(i-12:0/a-15:0) => Pyrophosphate + CDP-DG(i-12:0/a-15:0); catalysed by Phosphatidate cytidylyltransferase 2
5. CDP-DG(i-12:0/a-15:0) + Glycerol 3-phosphate => PGP(i-12:0/a-15:0) + Cytidine monophosphate; catalysed by CDP-diacylglycerol--glycerol-3-phosphate 3-phosphatidyltransferase, mitochondrial

## Proteins
Glycerol-3-phosphate dehydrogenase [NAD(+)], cytoplasmic (GPD1, Q5EA88); Glycerol-3-phosphate dehydrogenase [NAD(+)], cytoplasmic (GPD1, Q2HJE6); Phosphatidate cytidylyltransferase 2 (CDS2, A0JNC1); CDP-diacylglycerol--glycerol-3-phosphate 3-phosphatidyltransferase, mitochondrial (PGS1, Q2KJ28); Glycerol-3-phosphate acyltransferase; 1-Acyl-sn-glycerol-3-phosphate acyltransferase epsilon; Phosphatidylglycerophosphatase and protein-tyrosine phosphatase 1; Cardiolipin synthase

## Genes in the diagram
GPAM, AGPAT4, PTPMT1, CRLS1

## Metabolites
Anteisopentadecanoyl-CoA; CDP-DG(i-12:0/a-15:0); Coenzyme A; Cytidine monophosphate; Cytidine triphosphate; Dihydroxyacetone phosphate; Glycerol 3-phosphate; Hydrogen Ion; Isododecanoyl-CoA; LysoPA(i-12:0/0:0); NAD; NADH; PA(i-12:0/a-15:0); PG(16:0/16:0); PGP(i-12:0/a-15:0); Phosphate; Pyrophosphate; Water

## Summary
Cardiolipin (CL) is an important component of the inner mitochondrial membrane where it constitutes about 20% of the total lipid composition. It is essential for the optimal function of numerous enzymes that are involved in mitochondrial energy metabolism (Wikipedia). Cardiolipin biosynthesis occurs mainly in the mitochondria, but there also exists an alternative synthesis route for CDP-diacylglycerol that takes place in the endoplasmic reticulum. This second route may supplement this pathway. All membrane-localized enzymes are coloured dark green in the image. First, dihydroxyacetone phosphate (or glycerone phosphate) from glycolysis is used by the cytosolic enzyme glycerol-3-phosphate dehydrogenase [NAD(+)] to synthesize sn-glycerol 3-phosphate. Second, the mitochondrial outer membrane enzyme glycerol-3-phosphate acyltransferase esterifies an acyl-group to the sn-1 position of sn-glycerol 3-phosphate to form 1-acyl-sn-glycerol 3-phosphate (lysophosphatidic acid or LPA). Third, the enzyme 1-acyl-sn-glycerol-3-phosphate acyltransferase converts LPA into phosphatidic acid (PA or 1,2-diacyl-sn-glycerol 3-phosphate) by esterifying an acyl-group to the sn-2 position of the glycerol backbone. PA is then transferred to the inner mitochondrial membrane to continue cardiolipin synthesis. Fourth, magnesium-dependent phosphatidate cytidylyltransferase catalyzes the conversion of PA into CDP-diacylglycerol. Fifth, CDP-diacylglycerol--glycerol-3-phosphate 3-phosphatidyltransferase synthesizes phosphatidylglycerophosphate (PGP). Sixth, phosphatidylglycerophosphatase and protein-tyrosine phosphatase dephosphorylates PGP to form phosphatidylglycerol (PG). Last, cardiolipin synthase catalyzes the synthesis of cardiolipin by transferring a phosphatidyl group from a second CDP-diacylglycerol to PG. It requires a divalent metal cation cofactor.

## References
PMID 16305752, PMID 16276094, PMID 19393038